907262.3 (emmamglass/Gardnerella_Pangenome): Exchange and demand reactions
Organism: Gardnerella vaginalis 41V
46 reactions.

Boundary reactions, extracellular, both ways: Squalene 2,3-oxide; Manganese(IV) oxide; Co3+; L-Histidine; Mn2+; TPP; 3MOP; Tetrathionate; 4MOP; FADH2; Na+; Ca2+; Mg; Fe2+; K+; Dethiobiotin; H+; D-glucose-6-phosphate; methymenaquinol 7; Phosphate; Ubiquinone-8; O2; L-Alanine; L-Arginine; L-Asparagine; L-Aspartate; L-Cysteine; L-Glutamine; L-Glutamate; Glycine; L-Isoleucine; L-Leucine; L-Lysine; L-Methionine; L-Phenylalanine; L-Proline; L-Serine; L-Threonine; L-Tryptophan; L-Tyrosine; L-Valine; D-Glucose; Co2+; Cl-; Histidine.

Boundary reactions, cytosol, leaves the system: Biomass.